Alternate Carbon Metabolism in an organism or community that the file does not name
Subsystem of B_vulgatus (behzadk/ParaGEM), a genome-scale metabolic model of an organism or community that the file does not name. It holds 83 reactions and 83 genes.
The model file names no subsystems; reactions are grouped by the subsystem or pathway that their identifiers have in BiGG, VMH, KEGG or MetaCyc, so a group may be only a fragment of its pathway.

reaction | equation | compartment | EC | gene rule | PMID
5DGLCNR: 5-dehydro-D-gluconate reductase | 5-Dehydro-D-gluconate + H+ + NADPH <=> D-Gluconate + NADP+ | cytosol | 1.1.1.69 | ABR38797_1 | -
A5PISO: Arabinose-5-phosphate isomerase | D-Ribulose 5-phosphate <=> D-Arabinose 5-phosphate | cytosol | 5.3.1.13 | ABR38961_1 | -
ACM6PH: N-acetylmuramate 6-phosphate hydrolase | N-acetylmuramate 6-phosphate + H2O => N-Acetyl-D-glucosamine 6-phosphate + D-Lactate | cytosol | 4.2.1.126 | ABR40241_1 | -
AGDC: N-acetylglucosamine-6-phosphate deacetylase | N-Acetyl-D-glucosamine 6-phosphate + H2O => Acetate + D-Glucosamine 6-phosphate | cytosol | 3.5.1.25 | ABR37787_1 or ABR41735_1 | -
G6PDA: Glucosamine-6-phosphate deaminase | D-Glucosamine 6-phosphate + H2O => D-Fructose 6-phosphate + Ammonium | cytosol | 3.5.99.6 | ABR41722_1 or ABR41723_1 | -
MAN6PI: Mannose-6-phosphate isomerase | D-Mannose 6-phosphate <=> D-Fructose 6-phosphate | cytosol | 5.3.1.8 | ABR39379_1 or ABR41528_1 or ABR41550_1 or ABR41640_1 | -
AMANAPEr: N-acetylmannosamine 6-phosphate epimerase | N-Acetyl-D-mannosamine 6-phosphate <=> N-Acetyl-D-glucosamine 6-phosphate | cytosol | 5.1.3.9 | - | -
ACNML: N-Acetylneuraminate lyase | N-Acetylneuraminate => N-Acetyl-D-mannosamine + Pyruvate | cytosol | 4.1.3.3 | ABR41719_1 | -
AMANK: N-acetyl-D-mannosamine kinase | N-Acetyl-D-mannosamine + ATP => N-Acetyl-D-mannosamine 6-phosphate + ADP + H+ | cytosol | 2.7.1.60 | - | -
ALTRH: Altronate hydrolase | D-Altronate => 2-Dehydro-3-deoxy-D-gluconate + H2O | cytosol | 4.2.1.7 | ABR40690_1 | -
DDGLK: 2-dehydro-3-deoxygluconokinase | 2-Dehydro-3-deoxy-D-gluconate + ATP => 2-Dehydro-3-deoxy-D-gluconate 6-phosphate + ADP + H+ | cytosol | 2.7.1.45 | ABR40692_1 | -
ARABDI: L-fucose isomerase | D Arabinose <=> D-Ribulose | cytosol | 5.3.1.3 | ABR38885_1 or ABR39062_1 | -
ARAI: L-arabinose isomerase | L-Arabinose <=> L-Ribulose | cytosol | 5.3.1.4 | ABR39979_1 | -
RBK_L1: L-ribulokinase (L-ribulose) | ATP + L-Ribulose => ADP + H+ + L-Ribulose 5-phosphate | cytosol | 2.7.1.16 | ABR39978_1 | -
RBP4E: L-ribulose-phosphate 4-epimerase | L-Ribulose 5-phosphate <=> D-Xylulose 5-phosphate | cytosol | 5.1.3.4 | ABR39980_1 | -
CDGUNPD: 3,5-cyclic-nucleotide phosphodiesterase | H2O + Cyclic diguanosine monophosphate => H+ + 5-Phosphoguanylyl(3->5)guanosine | cytosol | - | ABR40808_1 or ABR41589_1 | -
DRBK: Deoxyribokinase | ATP + Deoxyribose => 2-Deoxy-D-ribose 5-phosphate + ADP + H+ | cytosol | 2.7.1.15 | ABR40262_1 | -
DRPA: Deoxyribose-phosphate aldolase | 2-Deoxy-D-ribose 5-phosphate => Acetaldehyde + Glyceraldehyde 3-phosphate | cytosol | 4.1.2.4 | ABR38899_1 | -
TGBPA: Tagatose-bisphosphate aldolase | D-Tagatose 1,6-biphosphate <=> Dihydroxyacetone phosphate + Glyceraldehyde 3-phosphate | cytosol | 4.1.2.40 | - | -
ALKP: Alkaline phosphatase | Dihydroxyacetone phosphate + H2O => Dihydroxyacetone + Phosphate | cytosol | 3.1.3.2 | ABR39180_1 | -
FCLPA: L-fuculose 1-phosphate aldolase | L-Fuculose 1-phosphate <=> Dihydroxyacetone phosphate + L-Lactaldehyde | cytosol | 4.1.2.17 | - | -
G3PD2: Glycerol-3-phosphate dehydrogenase (NADP) | Glycerol 3-phosphate + NADP+ <=> Dihydroxyacetone phosphate + H+ + NADPH | cytosol | 1.1.1.94 | ABR41710_1 | -
RMPA: Rhamnulose-1-phosphate aldolase | L-Rhamnulose 1-phosphate <=> Dihydroxyacetone phosphate + L-Lactaldehyde | cytosol | 4.1.2.19 | ABR38306_1 | -
LCADi: Lactaldehyde dehydrogenase | H2O + L-Lactaldehyde + NAD+ => 2 H+ + L-Lactate + NADH | cytosol | 1.2.1.22 | ABR39465_1 | -
LCARS: Lacaldehyde reductase (S-propane-1,2-diol forming) | H+ + L-Lactaldehyde + NADH <=> (S)-Propane-1,2-diol + NAD+ | cytosol | 1.1.1.77 | ABR38941_1 | -
DTARTD: D(-)-tartrate dehydratase | D-tartrate => H2O + Oxaloacetate | cytosol | 4.2.1.81 | ABR39534_1 | -
FAO4: Fatty acid oxidation (Butanoyl-CoA ) | Butanoyl-CoA + FAD + H2O + NAD+ => Acetoacetyl-CoA + FADH2 + H+ + NADH | cytosol | - | - | -
FCI: L-fucose isomerase | L-Fucose <=> L-fuculose | cytosol | 5.3.1.3 | ABR39062_1 | -
FCLK: L-fuculokinase | ATP + L-fuculose => ADP + L-Fuculose 1-phosphate + H+ | cytosol | 2.7.1.51 | - | -
FFSD: Beta-fructofuranosidase | H2O + Sucrose 6-phosphate => D-Fructose + D-Glucose 6-phosphate | cytosol | 3.2.1.26 | - | -
HEX7: Hexokinase (D-fructose:ATP) | ATP + D-Fructose => ADP + D-Fructose 6-phosphate + H+ | cytosol | 2.7.1.4 | ABR38962_1 or ABR39346_1 | -
XYLI2: Xylose isomerase | D-Glucose <=> D-Fructose | cytosol | 5.3.1.5 | ABR41556_1 | -
PGMT: Phosphoglucomutase | D-Glucose 1-phosphate <=> D-Glucose 6-phosphate | cytosol | 5.4.2.5 | ABR39064_1 or ABR40395_1 or ABR41712_1 | -
GALM2pp: Aldose-1-epimerase | Beta D-Galactose => D-Galactose | periplasm | 5.1.3.3 | ABR39983_1 | -
GALS3: A-galactosidase (melibiose) | H2O + Melibiose => D-Galactose + D-Glucose | cytosol | 3.2.1.22 | ABR38442_1 or ABR40570_1 | -
GALKr: Galactokinase | ATP + D-Galactose <=> ADP + Alpha-D-Galactose 1-phosphate + H+ | cytosol | 2.7.1.6 | ABR39984_1 | -
GLTPD: Galactitol-1-phosphate dehydrogenase | Galactitol 1-phosphate + NAD+ <=> H+ + NADH + D-Tagatose 6-phosphate | cytosol | 1.1.1.251, 1.1.1. | ABR37949_1 | -
PFK_2: Phosphofructokinase | ATP + D-Tagatose 6-phosphate => ADP + H+ + D-Tagatose 1,6-biphosphate | cytosol | 2.7.1.56 | ABR38733_1 or ABR39608_1 | -
GLYK: Glycerol kinase | ATP + Glycerol => ADP + Glycerol 3-phosphate + H+ | cytosol | 2.7.1.30 | ABR38076_1 | -
GUI1: Glucuronate isomerase (D-glucuronate) | D-Glucuronate <=> D-Fructuronate | cytosol | 5.3.1.12 | ABR40708_1 | -
MANAO: Mannonate oxidoreductase | D-Mannonate + NAD+ <=> D-Fructuronate + H+ + NADH | cytosol | 1.1.1.57 | - | -
GUI2: Glucuronate isomerase (D-galacturonate) | D-Galacturonate <=> D-Tagaturonate | cytosol | 5.3.1.12 | ABR40708_1 | -
TAGURr: Tagaturonate reductase | D-Altronate + NAD+ <=> H+ + NADH + D-Tagaturonate | cytosol | 1.1.1.58 | ABR40709_1 | -
HEX4: Hexokinase (D-mannose:ATP) | ATP + D-Mannose => ADP + H+ + D-Mannose 6-phosphate | cytosol | 2.7.1.7 | - | -
PMANM: Phosphomannomutase | D-Mannose 1-phosphate <=> D-Mannose 6-phosphate | cytosol | 5.4.2.8 | ABR37776_1 or ABR41415_1 or ABR41640_1 | -
HPYRRx: Hydroxypyruvate reductase (NADH) | H+ + Hydroxypyruvate + NADH => (R)-Glycerate + NAD+ | cytosol | 1.1.1.81 | ABR37802_1 or ABR40156_1 or ABR40871_1 or ABR41513_1 | -
INOSR: Ketoinositol reductase | Myo-Inositol + NADP+ <=> H+ + NADPH + 2-Inosose | cytosol | - | ABR39966_1 | -
LACZ: B-galactosidase | H2O + Lactose => D-Galactose + D-Glucose | cytosol | 3.2.1.23 | ABR37907_1 or ABR38021_1 or ABR38109_1 or ABR38447_1 or ABR39444_1 | -
LACZpp: B-galactosidase | H2O + Lactose => D-Galactose + D-Glucose | periplasm | 3.2.1.23 | ABR38447_1 | -
LYXI: Lyxose isomerase | L-Lyxose => L-Xylulose | cytosol | 5.3.1.- | ABR38304_1 | -
XYLK2: L-xylulokinase | ATP + L-Xylulose => ADP + H+ + L-Xylulose 5-phosphate | cytosol | 2.7.1.53 | - | -
X5PL3E: L-xylulose 5-phosphate 3-epimerase | L-Xylulose 5-phosphate => L-Ribulose 5-phosphate | cytosol | 5.1.3.22 | ABR39980_1 | -
MNNH: D-mannonate hydrolyase | D-Mannonate => 2-Dehydro-3-deoxy-D-gluconate + H2O | cytosol | 4.2.1.8 | ABR38952_1 | -
MTI: Maltose trehalose isomerase | Trehalose <=> Maltose | cytosol | 5.4.99.16 | ABR39071_1 | -
AMALT1: Amylomaltase (maltotriose) | Maltose + Maltotriose => D-Glucose + Maltotetraose | cytosol | 2.4.1.25 | ABR39076_1 | -
AMALT2: Amylomaltase (maltotetraose) | Maltose + Maltotetraose => D-Glucose + Maltopentaose | cytosol | 2.4.1.25 | ABR39076_1 | -
AMALT3: Amylomaltase (maltopentaose) | Maltose + Maltopentaose => D-Glucose + Maltohexaose | cytosol | 2.4.1.25 | ABR39076_1 | -
AMALT4: Amylomaltase (maltohexaose) | Maltose + Maltohexaose => D-Glucose + Maltoheptaose | cytosol | 2.4.1.25 | ABR39076_1 | -
MLTG5: Maltodextrin glucosidase (maltoheptaose) | H2O + Maltoheptaose => D-Glucose + Maltohexaose | cytosol | 3.2.1.20 | ABR39071_1 or ABR40570_1 | -
MLTG4: Maltodextrin glucosidase (maltohexaose) | H2O + Maltohexaose => D-Glucose + Maltopentaose | cytosol | 3.2.1.20 | ABR39071_1 or ABR40570_1 | -
MLTG3: Maltodextrin glucosidase (maltopentaose) | H2O + Maltopentaose => D-Glucose + Maltotetraose | cytosol | 3.2.1.74 | ABR39071_1 or ABR40570_1 | -
MLTG2: Maltodextrin glucosidase (maltotetraose) | H2O + Maltotetraose => D-Glucose + Maltotriose | cytosol | - | ABR39071_1 or ABR40570_1 | -
MLTG1: Maltodextrin glucosidase (maltotriose) | H2O + Maltotriose => D-Glucose + Maltose | cytosol | 3.2.1.20 | ABR39071_1 or ABR40570_1 | -
OBTFL: 2-Oxobutanoate formate lyase | 2-Oxobutanoate + CoA => Formate + Propanoyl-CoA | cytosol | 2.3.1.54 | ABR40521_1 and ABR40522_1 | -
POR3b: Pyruvate synthase | 2-Oxobutanoate + CoA + Ferredoxin (oxidized form 4:2) <=> CO2 + H+ + Propanoyl-CoA + Ferredoxin (reduced form 4:2) | cytosol | - | - | -
VOR1b: 4-methyl-2-oxopentaoate dehydrogenase (ferredoxin) | 4-Methyl-2-oxopentanoate + CoA + Ferredoxin (oxidized form 4:2) <=> CO2 + H+ + Isovaleryl-CoA + Ferredoxin (reduced form 4:2) | cytosol | - | - | -
PPCSCT: Propanoyl-CoA: succinate CoA-transferase | Propanoyl-CoA + Succinate => Propionate (n-C3:0) + Succinyl-CoA | cytosol | 2.8.3.1 | ABR38854_1 | -
PPAKr: Propionate kinase | ADP + Propanoyl phosphate <=> ATP + Propionate (n-C3:0) | cytosol | 2.7.2.15 | ABR38234_1 | -
MMM: Methylmalonyl-CoA mutase | Succinyl-CoA => (S)-Methylmalonyl-CoA | cytosol | - | ABR38030_1 | -
MMCD: Methylmalonyl-CoA decarboxylase | H+ + (S)-Methylmalonyl-CoA => CO2 + Propanoyl-CoA | cytosol | 4.1.1.9 | - | -
PTA2: Phosphate acetyltransferase | Phosphate + Propanoyl-CoA => CoA + Propanoyl phosphate | cytosol | 2.3.1.8 | ABR38233_1 | -
MME: Methylmalonyl-CoA epimerase | (R)-Methylmalonyl-CoA <=> (S)-Methylmalonyl-CoA | cytosol | 5.1.99.1 | ABR40149_1 | -
MMM2: Methylmalonyl-CoA mutase | Succinyl-CoA => (R)-Methylmalonyl-CoA | cytosol | 5.4.99.2 | ABR38030_1 or (ABR38029_1 and ABR38030_1) | -
PACCOAL: Phenylacetate-CoA ligase | ATP + CoA + Phenylacetic acid => AMP + Phenylacetyl-CoA + Diphosphate | cytosol | 6.2.1.30 | ABR39935_1 | -
PGLYCP: Phosphoglycolate phosphatase | 2-Phosphoglycolate + H2O => Glycolate + Phosphate | cytosol | 3.1.3.18 | ABR39644_1 or ABR40260_1 or ABR41031_1 or ABR41244_1 | -
RBK: Ribokinase | ATP + D-Ribose => ADP + H+ + Alpha-D-Ribose 5-phosphate | cytosol | 2.7.1.15 | ABR38535_1 or ABR40262_1 | -
RMI: L-rhamnose isomerase | L-Rhamnose <=> L-Rhamnulose | cytosol | 5.3.1.14 | ABR38304_1 | -
RMK: Rhamnulokinase | ATP + L-Rhamnulose => ADP + H+ + L-Rhamnulose 1-phosphate | cytosol | 2.7.1.5 | ABR38303_1 | -
SUCR: Sucrose hydrolyzing enzyme | H2O + Sucrose => D-Fructose + D-Glucose | cytosol | 3.2.1.48 | - | -
TREH: Alpha,alpha-trehalase | H2O + Trehalose => 2 D-Glucose | cytosol | 3.2.1.28 | ABR38022_1 | -
UDPG4E: UDPglucose 4-epimerase | UDPglucose <=> UDPgalactose | cytosol | 5.1.3.2 | ABR38401_1 or ABR38676_1 or ABR38780_1 or ABR39226_1 or ABR41486_1 | -
XYLI1: Xylose isomerase | D-Xylose <=> D-Xylulose | cytosol | 5.3.1.5 | ABR41556_1 | -
XYLK: Xylulokinase | ATP + D-Xylulose => ADP + H+ + D-Xylulose 5-phosphate | cytosol | 2.7.1.17 | ABR41557_1 | -